1110546.19 (emmamglass/ProbioticsAndWomensHealth): Methane metabolism
Organism: Veillonella tobetsuensis
9 reactions and 9 genes.
The model file names no subsystems; reactions are grouped by the subsystem or pathway that their identifiers have in BiGG, VMH, KEGG or MetaCyc, so a group may be only a fragment of its pathway.
Gene identifiers with a prefix, such as sfu:Sfum_2220, appear to be sequence matches in KEGG and can belong to other species.

reaction | equation | compartment | EC | gene rule | PMID
rxn06299_c: Hydrogen:Coenzyme F420 Oxidoreductase | Coenzyme F420 + H2 + H+ <=> Reduced coenzyme F420 | cytosol | 1.12.98.1 | sfu:Sfum_2220 | -
rxn16235_c: (2S)-Lactyl-2-Diphospho-5'-Guanosine:7,8-Didemethyl-8-Hydroxy-5-Deazariboflavin Lactylphosphotransferase | 7,8-didemethyl-8-hydroxy-5-deazariboflavin + lactyl-(2)-diphospho-(5')-guanosine => 10-[(2S,3S,4R)-5-{[(1S)-1-carboxylatoethyl phosphonato]oxy}-2,3,4-trihydroxypentyl]-8-hydroxy- 2,4-dioxo-2H,3H,4H,10H-pyrimido[4,5-b]quinolin-3-ide + H+ + GMP | cytosol | 2.7.8.28 | mmil:sm9_1937 | -
rxn01160_c: Methylamine:L-glutamate N-methyltransferase | Methanamine + L-Glutamate <=> N-Methyl-L-glutamate + NH3 | cytosol | 2.1.1.21 | cts:Ctha_0161 | -
rxn33380_c: carbon-monoxide,water:ferredoxin oxidoreductase | CO2 + 3 H+ + Reducedferredoxin <=> CO + H2O + Oxidizedferredoxin | cytosol | 1.2.7.4 | vat:B7L28_00930 | -
rxn15964_c: 5,10-methylenetetrahydromethanopterin:glycine hydroxymethyltransferase | H4MPT + L-Serine <=> 5,10-Methylenetetrahydromethanopterin + H2O + Glycine | cytosol | 2.1.2.-, 2.1.2.1 | vat:B7L28_05395 | -
rxn07849_c: rxn07849 | Formylmethanofuran + H2O <=> Methanofuran + Formate | cytosol | 1.2.99.5 | dal:Dalk_0157 | -
rxn31335_c: Fructose-Bisphosphate Aldolase, Putative | Glycerone-phosphate + Glyceraldehyde3-phosphate <=> D-fructose-1,6-bisphosphate | cytosol | 4.1.2.13 | vrm:44547418_01220 | -
rxn34257_c: Phosphofructokinase | ATP + D-fructose-6-phosphate <=> D-fructose-1,6-bisphosphate + ADP + H+ | cytosol | 2.7.1.11 | vat:B7L28_05290 | -
rxn31218_c: Fructose-1,6-Bisphosphatase, Putative / D-Fructose-1,6-Bisphosphate 1-Phosphohydrolase, Putative / Fbpase, Putative | H2O + D-fructose-1,6-bisphosphate <=> Phosphate + D-fructose-6-phosphate | cytosol | 3.1.3.11 | vrm:44547418_00538 | -